SRR9275562.asm1 (Gibbons-Lab/2021_microbiome_course_data): Transport
Organism: an organism or community that the file does not name
164 reactions and 105 genes.
The model file names no subsystems; reactions are grouped by the subsystem or pathway that their identifiers have in BiGG, VMH, KEGG or MetaCyc, so a group may be only a fragment of its pathway.

reaction | equation | compartment | EC | gene rule | PMID
2 Phosphoglycolate transport inout via proton symport | 2-Phosphoglycolate [extracellular space] + H+ [extracellular space] ⇌ 2-Phosphoglycolate [cytosol] + H+ [cytosol] | several | - | - | -
3 methylbutanoic acid transport H symport | 3 methylbutanoic acid [cytosol] + H+ [cytosol] ⇌ 3 methylbutanoic acid [extracellular space] + H+ [extracellular space] | several | - | - | -
MNXR68734 | 4-Hydroxy-benzyl alcohol [extracellular space] ⇌ 4-Hydroxy-benzyl alcohol [cytosol] | several | - | - | -
Trans-4-Hydroxy-L-proline transport (transport mechanism unknown - evidence from biolog data) | Trans 4 Hydroxy L proline [extracellular space] ⇌ Trans 4 Hydroxy L proline [cytosol] | several | - | - | -
Acetoacetate transport (transport mechanism unknown - evidence from biolog data) | Acetoacetate [extracellular space] ⇌ Acetoacetate [cytosol] | several | - | - | -
N-Acetyl-D-glucosamine transport via PEP:Pyr PTS | N-Acetyl-D-glucosamine [extracellular space] + Phosphoenolpyruvate [cytosol] → N-Acetyl-D-glucosamine 6-phosphate [cytosol] + Pyruvate [cytosol] | several | - | k141_18_130 or k141_42_102 or (k141_18_130 and k141_42_102) | -
Galactose transport via PTS | D-Galactose [extracellular space] + Phosphoenolpyruvate [cytosol] ⇌ D-Galactose 6-phosphate [cytosol] + Pyruvate [cytosol] | several | - | k141_42_102 | -
L-alanine transport via ABC system | L-Alanine [extracellular space] + ATP [cytosol] + H2O [cytosol] → ADP [cytosol] + L-Alanine [cytosol] + H+ [cytosol] + Phosphate [cytosol] | several | - | k141_33_109 or k141_33_56 or k141_55_4 or k141_65_94 or (k141_18_45 and k141_18_46 and k141_18_47 and k141_18_48) | -
ARBT6Pt | Arbutin 6-phosphate [extracellular space] ⇌ Arbutin 6-phosphate [cytosol] | several | - | - | -
Arbutin transport via PEPPyr PTS | Arbutin [extracellular space] + Phosphoenolpyruvate [cytosol] → Arbutin 6-phosphate [cytosol] + Pyruvate [cytosol] | several | - | k141_42_102 or (k141_18_130 and k141_42_102) | -
L-arabinose transport via ABC system | L-Arabinose [extracellular space] + ATP [cytosol] + H2O [cytosol] → ADP [cytosol] + L-Arabinose [cytosol] + H+ [cytosol] + Phosphate [cytosol] | several | 3.6.3.17 | k141_38_13 or (k141_43_14 and k141_65_81 and k141_66_17) | -
L-arabinose transport via proton symport | L-Arabinose [extracellular space] + H+ [extracellular space] → L-Arabinose [cytosol] + H+ [cytosol] | several | - | k141_18_131 | -
L-ascorbate transport via PEP:Pyr PTS | L-Ascorbate [extracellular space] + Phosphoenolpyruvate [cytosol] → L-ascorbate-6-phosphate [cytosol] + Pyruvate [cytosol] | several | - | k141_42_102 | -
Arsenite transport via diffusion (extracellular to cytoplasm) | Arsenite [cytosol] ⇌ Arsenite [extracellular space] | several | - | - | -
L-aspartate transport via ABC system | L-Aspartate [extracellular space] + ATP [cytosol] + H2O [cytosol] → ADP [cytosol] + L-Aspartate [cytosol] + H+ [cytosol] + Phosphate [cytosol] | several | 3.6.3.21 | k141_33_109 or k141_33_56 or k141_55_4 or k141_65_94 or (k141_33_109 and k141_33_56) | -
Beta Alanine transport in via proton symport | Beta-Alanine [extracellular space] + H+ [extracellular space] → Beta-Alanine [cytosol] + H+ [cytosol] | several | - | k141_28_301 | -
Biotin ABC transporter | ATP [cytosol] + Biotin [extracellular space] + H2O [cytosol] → ADP [cytosol] + Biotin [cytosol] + H+ [cytosol] + Phosphate [cytosol] | several | - | k141_33_87 | -
Calcium efflux  via ABC system | ATP [cytosol] + Calcium [cytosol] + H2O [cytosol] → ADP [cytosol] + Calcium [extracellular space] + H+ [cytosol] + Phosphate [cytosol] | several | 3.6.3.8 | k141_14_1 | -
Cadmium transport out via ABC system | ATP [cytosol] + Cadmium [cytosol] + H2O [cytosol] → ADP [cytosol] + Cadmium [extracellular space] + H+ [cytosol] + Phosphate [cytosol] | several | 3.6.3.3, 3.6.3.46 | k141_13_10 | -
Cellobiose transport via ATP transporter | ATP [cytosol] + Cellobiose [extracellular space] + H2O [cytosol] → ADP [cytosol] + Cellobiose [cytosol] + H+ [cytosol] + Phosphate [cytosol] | several | - | k141_20_11 and k141_21_17 and k141_28_43 | -
Choline transport via ABC system | ATP [cytosol] + Choline [extracellular space] + H2O [cytosol] → ADP [cytosol] + Choline [cytosol] + H+ [cytosol] + Phosphate [cytosol] | several | - | k141_28_230 and k141_28_314 and k141_67_133 | -
MNXR1163 | ATP [cytosol] + Chsterol c [extracellular space] + H2O [cytosol] → ADP [cytosol] + Chsterol c [cytosol] + H+ [cytosol] + Phosphate [cytosol] | several | - | - | -
COAt | CoA [extracellular space] ⇌ CoA [cytosol] | several | - | - | -
Cytosine transport in via proton symport | Cytosine [extracellular space] + H+ [extracellular space] → Cytosine [cytosol] + H+ [cytosol] | several | - | - | -
L-cysteine transport via ABC system | ATP [cytosol] + L-Cysteine [extracellular space] + H2O [cytosol] → ADP [cytosol] + L-Cysteine [cytosol] + H+ [cytosol] + Phosphate [cytosol] | several | 3.6.3.21 | k141_33_109 or k141_33_56 or k141_55_4 or k141_65_94 or (k141_33_54 and k141_33_56) | -
D-alanine transport via proton symport | D-Alanine [extracellular space] + H+ [extracellular space] → D-Alanine [cytosol] + H+ [cytosol] | several | - | k141_55_2 or k141_55_6 | -
Dextrin transport in via proton symport | Dextrin [extracellular space] + H+ [extracellular space] → Dextrin [cytosol] + H+ [cytosol] | several | - | - | -
Diacetyl diffusion | Diacetyl [cytosol] ⇌ Diacetyl [extracellular space] | several | - | - | -
Dipeptide transport via ABC system  ala asp | Ala L asp L [extracellular space] + ATP [cytosol] + H2O [cytosol] → ADP [cytosol] + Ala L asp L [cytosol] + H+ [cytosol] + Phosphate [cytosol] | several | - | k141_28_3 and k141_28_40 and k141_28_41 | -
Dipeptide transport via ABC system  gly glu | ATP [cytosol] + Gly glu L [extracellular space] + H2O [cytosol] → ADP [cytosol] + Gly glu L [cytosol] + H+ [cytosol] + Phosphate [cytosol] | several | - | k141_28_3 and k141_28_40 and k141_28_41 | -
Dipeptide transport via ABC system  met ala | ATP [cytosol] + H2O [cytosol] + Met L ala L C8H16N2O3S [extracellular space] → ADP [cytosol] + H+ [cytosol] + Met L ala L C8H16N2O3S [cytosol] + Phosphate [cytosol] | several | - | k141_28_3 and k141_28_40 and k141_28_41 | -
Dipeptide transport via ABC system  gly asp | ATP [cytosol] + Gly asp L [extracellular space] + H2O [cytosol] → ADP [cytosol] + Gly asp L [cytosol] + H+ [cytosol] + Phosphate [cytosol] | several | - | k141_28_3 and k141_28_40 and k141_28_41 | -
Dipeptide transport via ABC system  gly pro L | ATP [cytosol] + Gly pro L C7H12N2O3 [extracellular space] + H2O [cytosol] → ADP [cytosol] + Gly pro L C7H12N2O3 [cytosol] + H+ [cytosol] + Phosphate [cytosol] | several | - | k141_28_3 and k141_28_40 and k141_28_41 | -
Dipeptide transport via ABC system  cgly | ATP [cytosol] + Cys Gly [extracellular space] + H2O [cytosol] → ADP [cytosol] + Cys Gly [cytosol] + H+ [cytosol] + Phosphate [cytosol] | several | - | k141_28_3 and k141_28_40 and k141_28_41 | -
Dipeptide transport via ABC system  ala glu | Ala L glu L [extracellular space] + ATP [cytosol] + H2O [cytosol] → ADP [cytosol] + Ala L glu L [cytosol] + H+ [cytosol] + Phosphate [cytosol] | several | - | k141_28_3 and k141_28_40 and k141_28_41 | -
Dipeptide transport via ABC system  gly asn | ATP [cytosol] + Gly asn L [extracellular space] + H2O [cytosol] → ADP [cytosol] + Gly asn L [cytosol] + H+ [cytosol] + Phosphate [cytosol] | several | - | k141_28_3 and k141_28_40 and k141_28_41 | -
5-Deoxy-D-ribose transport by diffusion | 5'-deoxyribose [cytosol] → 5'-deoxyribose [extracellular space] | several | - | - | -
D-serine transport via proton symport | H+ [extracellular space] + D-Serine [extracellular space] → H+ [cytosol] + D-Serine [cytosol] | several | - | k141_55_2 or k141_55_6 | -
1-deoxy-d-xyluose transport | 1-deoxy-D-xylulose [extracellular space] ⇌ 1-deoxy-D-xylulose [periplasm] | several | - | - | -
Iron (II) transport via ABC system | ATP [cytosol] + Fe2+ [extracellular space] + H2O [cytosol] → ADP [cytosol] + Fe2+ [cytosol] + H+ [cytosol] + Phosphate [cytosol] | several | - | k141_20_22 or k141_28_278 or k141_67_45 or k141_67_87 | -
Iron (III) transport via ABC system | ATP [cytosol] + Iron (Fe3+) [extracellular space] + H2O [cytosol] → ADP [cytosol] + Iron (Fe3+) [cytosol] + H+ [cytosol] + Phosphate [cytosol] | several | 3.6.3.30 | k141_18_86 or k141_21_13 or k141_52_57 or k141_67_45 or k141_67_87 | -
Ferric iron uptake, plasma membrane | Iron (Fe3+) [extracellular space] ⇌ Iron (Fe3+) [cytosol] | several | - | k141_42_145 | -
Iron  III  dicitrate transport via ABC system | ATP [cytosol] + 2 Citrate [extracellular space] + Iron (Fe3+) [extracellular space] + H2O [cytosol] → ADP [cytosol] + 2 Citrate [cytosol] + Iron (Fe3+) [cytosol] + H+ [cytosol] + Phosphate [cytosol] | several | - | k141_18_74 or k141_33_66 or k141_67_87 | -
D-fructose transport via PEP:Pyr PTS | D-Fructose [extracellular space] + Phosphoenolpyruvate [cytosol] → D-Fructose 1-phosphate [cytosol] + Pyruvate [cytosol] | several | - | k141_42_102 | -
D-fructose transport in via proton symport (periplasm) | D-Fructose [periplasm] + H+ [periplasm] → D-Fructose [cytosol] + H+ [cytosol] | several | - | k141_18_131 | -
Galactitol transport via PEP:Pyr PTS | Galactitol [extracellular space] + Phosphoenolpyruvate [cytosol] → Galactitol 1-phosphate [cytosol] + Pyruvate [cytosol] | several | - | k141_42_102 | -
D-galactose transport via ABC system | ATP [cytosol] + D-Galactose [extracellular space] + H2O [cytosol] → ADP [cytosol] + D-Galactose [cytosol] + H+ [cytosol] + Phosphate [cytosol] | several | 3.6.3.17 | k141_18_123 or k141_33_97 | -
D galactose transport in via proton symport | D-Galactose [extracellular space] + H+ [extracellular space] → D-Galactose [cytosol] + H+ [cytosol] | several | - | k141_18_131 or k141_67_106 | -
D-glucosamine transport via PEP:Pyr PTS | D-Glucosamine [extracellular space] + Phosphoenolpyruvate [cytosol] → D-Glucosamine 6-phosphate [cytosol] + Pyruvate [cytosol] | several | - | k141_18_130 or k141_42_102 | -
D-glucose transport via ABC system | ATP [cytosol] + D-Glucose [extracellular space] + H2O [cytosol] → ADP [cytosol] + D-Glucose [cytosol] + H+ [cytosol] + Phosphate [cytosol] | several | 3.6.3.17 | k141_18_123 or (k141_25_1 and k141_42_115) or (k141_38_11 and k141_42_115) or (k141_25_1 and k141_38_13 and k141_42_114 and k141_44_7) | -
D-glucose transport via PEP:Pyr PTS | D-Glucose [extracellular space] + Phosphoenolpyruvate [cytosol] → D-Glucose 6-phosphate [cytosol] + Pyruvate [cytosol] | several | - | k141_18_130 or k141_42_102 or (k141_18_130 and k141_42_102) | -
L-glutamine transport via ABC system | ATP [cytosol] + L-Glutamine [extracellular space] + H2O [cytosol] → ADP [cytosol] + L-Glutamine [cytosol] + H+ [cytosol] + Phosphate [cytosol] | several | 3.6.3.21 | k141_33_109 or k141_33_56 or k141_55_4 or k141_65_50 or k141_65_94 or (k141_33_108 and k141_65_50) or (k141_33_109 and k141_65_95) or (k141_33_55 and k141_65_94) or (k141_33_107 and k141_33_108 and k141_33_109 and k141_33_56) or (k141_33_53 and k141_33_54 and k141_33_55 and k141_33_56) | -
Glucan transport via ATP transporter | ATP [cytosol] + Beta-1,3/1,4-glucan (Barley, n=6, Glc beta1->3,4 Glc) [extracellular space] + H2O [cytosol] → ADP [cytosol] + Beta-1,3/1,4-glucan (Barley, n=6, Glc beta1->3,4 Glc) [cytosol] + H+ [cytosol] + Phosphate [cytosol] | several | - | - | -
Glucan transport via ATP transporter | ATP [cytosol] + Beta-1,3/1,4-glucan (Barley, n=4, Glc beta1->3,4 Glc) [extracellular space] + H2O [cytosol] → ADP [cytosol] + Beta-1,3/1,4-glucan (Barley, n=4, Glc beta1->3,4 Glc) [cytosol] + H+ [cytosol] + Phosphate [cytosol] | several | - | - | -
L-glutamate transport via ABC system | ATP [cytosol] + L-Glutamate [extracellular space] + H2O [cytosol] → ADP [cytosol] + L-Glutamate [cytosol] + H+ [cytosol] + Phosphate [cytosol] | several | 3.6.3.21 | k141_33_109 or k141_33_56 or k141_55_4 or k141_65_94 or (k141_33_109 and k141_33_56) or (k141_33_109 and k141_65_95) | -
Glycine betaine transport via ABC system | ATP [cytosol] + Glycine betaine [extracellular space] + H2O [cytosol] → ADP [cytosol] + Glycine betaine [cytosol] + H+ [cytosol] + Phosphate [cytosol] | several | - | k141_54_17 or k141_60_5 or (k141_28_230 and k141_28_314 and k141_67_133) | -
Sn-Glycerol 3-phosphate transport via ABC system | ATP [cytosol] + Glycerol 3-phosphate [extracellular space] + H2O [cytosol] → ADP [cytosol] + Glycerol 3-phosphate [cytosol] + H+ [cytosol] + Phosphate [cytosol] | several | 3.6.3.20 | (k141_15_8 and k141_66_17) or (k141_18_123 and k141_25_1 and k141_42_115) | -
Glycine transport via ABC system | ATP [cytosol] + Glycine [periplasm] + H2O [cytosol] → ADP [cytosol] + Glycine [cytosol] + H+ [cytosol] + Phosphate [cytosol] | several | - | (k141_33_107 and k141_33_109 and k141_33_55) or (k141_18_45 and k141_18_46 and k141_18_47 and k141_18_48) | -
Glutathione transport | ATP [cytosol] + Reduced glutathione [extracellular space] + H2O [cytosol] → ADP [cytosol] + Reduced glutathione [cytosol] + H+ [cytosol] + Phosphate [cytosol] | several | - | k141_28_3 or (k141_28_3 and k141_28_41) or (k141_28_3 and k141_28_42) or (k141_33_109 and k141_33_56) or (k141_33_54 and k141_33_56) or (k141_28_3 and k141_28_41 and k141_28_42) or (k141_28_3 and k141_65_76 and k141_65_77) | -
H2s transport (diffusion) | Hydrogen sulfide [cytosol] ⇌ Hydrogen sulfide [extracellular space] | several | - | none (spontaneous) | -
Hexanesulfonate transport via ABC system | ATP [cytosol] + H2O [cytosol] + Hexanesulfonate [extracellular space] → ADP [cytosol] + H+ [cytosol] + Hexanesulfonate [cytosol] + Phosphate [cytosol] | several | - | k141_52_15 | -
THIA Transport | 3-[(3aS,4S,5R,7aS)-5-hydroxy-7a-methyl-1-oxo-octahydro-1H-indene-4-carboxylate [extracellular space] ⇌ 3-[(3aS,4S,5R,7aS)-5-hydroxy-7a-methyl-1-oxo-octahydro-1H-indene-4-carboxylate [cytosol] | several | - | - | -
L-histidine transport via ABC system | ATP [cytosol] + H2O [cytosol] + L-Histidine [extracellular space] → ADP [cytosol] + H+ [cytosol] + L-Histidine [cytosol] + Phosphate [cytosol] | several | 3.6.3.21 | k141_33_109 or k141_33_56 or k141_55_4 or k141_65_94 | -
L histidine reversible transport via proton symport | H+ [extracellular space] + L-Histidine [extracellular space] → H+ [cytosol] + L-Histidine [cytosol] | several | - | k141_28_332 | -
Hydroxymethl pyrimidine phosphate ABC transport | 4-Amino-5-hydroxymethyl-2-methylpyrimidine [extracellular space] + ATP [cytosol] + H2O [cytosol] → 4-Amino-5-hydroxymethyl-2-methylpyrimidine [cytosol] + ADP [cytosol] + H+ [cytosol] + Phosphate [cytosol] | several | - | k141_67_12 | -
Indoleacetaldehyde transport  extracellular | Indole 3 acetaldehyde [cytosol] ⇌ Indole 3 acetaldehyde [extracellular space] | several | - | - | -
L-isoleucine transport via ABC system | ATP [cytosol] + H2O [cytosol] + L-Isoleucine [extracellular space] → ADP [cytosol] + H+ [cytosol] + L-Isoleucine [cytosol] + Phosphate [cytosol] | several | - | k141_33_109 or k141_33_56 or k141_55_4 or k141_65_94 or (k141_18_45 and k141_18_46 and k141_18_47 and k141_18_48) | -
L isoleucine reversible transport via proton symport | H+ [extracellular space] + L-Isoleucine [extracellular space] → H+ [cytosol] + L-Isoleucine [cytosol] | several | - | k141_18_94 or k141_28_255 or (k141_18_94 and k141_18_95) | -
Myo-Inositol transport (transport mechanism unknown - evidence from biolog data) | Myo-Inositol [extracellular space] ⇌ Myo-Inositol [cytosol] | several | - | - | -
Inositol transport in via ABC transport | ATP [cytosol] + H2O [cytosol] + Myo-Inositol [extracellular space] → ADP [cytosol] + H+ [cytosol] + Myo-Inositol [cytosol] + Phosphate [cytosol] | several | - | k141_25_1 | -
Inositol transport in via proton symport | H+ [extracellular space] + Myo-Inositol [extracellular space] → H+ [cytosol] + Myo-Inositol [cytosol] | several | - | k141_18_131 or k141_28_33 | -
Lactose transport via ABC system (import) | ATP [cytosol] + H2O [cytosol] + Lactose [extracellular space] → ADP [cytosol] + H+ [cytosol] + Lactose [cytosol] + Phosphate [cytosol] | several | - | (k141_15_8 and k141_65_87) or (k141_38_11 and k141_42_115) | -
Cysteate transport via ABC system | L-Cysteate [extracellular space] + ATP [cytosol] + H2O [cytosol] → L-Cysteate [cytosol] + ADP [cytosol] + H+ [cytosol] + Phosphate [cytosol] | several | - | k141_52_15 | -
L-leucine transport via ABC system | ATP [cytosol] + H2O [cytosol] + L-Leucine [extracellular space] → ADP [cytosol] + H+ [cytosol] + L-Leucine [cytosol] + Phosphate [cytosol] | several | - | k141_33_109 or k141_33_56 or k141_55_4 or k141_65_94 or (k141_18_45 and k141_18_46 and k141_18_47 and k141_18_48) | -
L-leucine transport in via sodium symport | L-Leucine [periplasm] + Sodium [periplasm] ⇌ L-Leucine [cytosol] + Sodium [cytosol] | several | - | k141_28_255 | -
L leucine reversible transport via proton symport | H+ [extracellular space] + L-Leucine [extracellular space] → H+ [cytosol] + L-Leucine [cytosol] | several | - | k141_18_94 or k141_28_255 or k141_65_66 or (k141_18_94 and k141_18_95) | -
Lipoate transport via proton symport | H+ [extracellular space] + Lipoate [extracellular space] → H+ [cytosol] + Lipoate [cytosol] | several | - | k141_44_18 | -
Laminoribiose transport via ABC-transporter | ATP [cytosol] + H2O [cytosol] + Laminaribiose [extracellular space] → ADP [cytosol] + H+ [cytosol] + Laminaribiose [cytosol] + Phosphate [cytosol] | several | - | k141_18_123 | -
MALTHPabc | ATP [cytosol] + H2O [cytosol] + Maltoheptaose [extracellular space] → ADP [cytosol] + H+ [cytosol] + Maltoheptaose [cytosol] + Phosphate [cytosol] | several | - | k141_25_1 and k141_42_115 | -
Maltohexaose transport via ABC system | ATP [cytosol] + H2O [cytosol] + Maltohexaose [extracellular space] → ADP [cytosol] + H+ [cytosol] + Maltohexaose [cytosol] + Phosphate [cytosol] | several | - | k141_25_1 and k141_43_6 and k141_65_81 | -
Maltotriose transport via ABC system | ATP [cytosol] + H2O [cytosol] + Maltotriose [extracellular space] → ADP [cytosol] + H+ [cytosol] + Maltotriose [cytosol] + Phosphate [cytosol] | several | 3.6.3 | k141_18_123 or (k141_25_1 and k141_43_6 and k141_65_81) | -
Maltose transport via ABC system | ATP [cytosol] + H2O [cytosol] + Maltose [extracellular space] → ADP [cytosol] + H+ [cytosol] + Maltose [cytosol] + Phosphate [cytosol] | several | 3.6.3.19 | k141_18_123 or k141_25_1 or (k141_18_123 and k141_43_14) or (k141_25_1 and k141_42_115) or (k141_38_11 and k141_42_115) or (k141_42_114 and k141_42_115) or (k141_43_13 and k141_43_14) or (k141_43_6 and k141_65_81) or (k141_15_6 and k141_42_114 and k141_42_115) or (k141_25_1 and k141_38_13 and k141_42_114 and k141_44_7) | -
Maltose transport via PEP:Pyr PTS | Maltose [extracellular space] + Phosphoenolpyruvate [cytosol] → Maltose 6'-phosphate [cytosol] + Pyruvate [cytosol] | several | - | k141_18_130 or k141_42_102 | -
D-Malate transport (transport mechanism unknown - evidence from biolog data) | D-Malate [extracellular space] ⇌ D-Malate [cytosol] | several | - | - | -
Mannobiose transport via ABC transporter | ATP [cytosol] + H2O [cytosol] + Mannobiose (beta-1,4) [extracellular space] → ADP [cytosol] + H+ [cytosol] + Mannobiose (beta-1,4) [cytosol] + Phosphate [cytosol] | several | - | k141_20_11 and k141_21_17 and k141_28_43 | -
Mannotriose transport via ABC transporter | ATP [cytosol] + H2O [cytosol] + Mannotriose (beta-1,4) [extracellular space] → ADP [cytosol] + H+ [cytosol] + Mannotriose (beta-1,4) [cytosol] + Phosphate [cytosol] | several | - | k141_20_11 and k141_21_17 and k141_28_43 | -
D-mannose transport via PEP:Pyr PTS | D-Mannose [extracellular space] + Phosphoenolpyruvate [cytosol] → D-Mannose 6-phosphate [cytosol] + Pyruvate [cytosol] | several | - | k141_42_102 | -
Melibiose transport via ABC system (import) | ATP [cytosol] + H2O [cytosol] + Melibiose [extracellular space] → ADP [cytosol] + H+ [cytosol] + Melibiose [cytosol] + Phosphate [cytosol] | several | - | k141_18_123 | -
D-methionine transport via ABC system | ATP [cytosol] + H2O [cytosol] + D-Methionine [extracellular space] → ADP [cytosol] + H+ [cytosol] + D-Methionine [cytosol] + Phosphate [cytosol] | several | - | k141_67_132 or (k141_52_30 and k141_67_132) or (k141_67_132 and k141_67_133) or (k141_33_109 and k141_33_56 and k141_65_95) or (k141_67_131 and k141_67_132 and k141_67_133) | -
L-Methionine S-oxide transport via ABC system | ATP [cytosol] + H2O [cytosol] + L-Methionine Sulfoxide [extracellular space] → ADP [cytosol] + H+ [cytosol] + L-Methionine Sulfoxide [cytosol] + Phosphate [cytosol] | several | - | k141_67_133 or (k141_67_131 and k141_67_133) | -
L-Methionine R-oxide transport via ABC system | ATP [cytosol] + H2O [cytosol] + L-methionine-R-sulfoxide [extracellular space] → ADP [cytosol] + H+ [cytosol] + L-methionine-R-sulfoxide [cytosol] + Phosphate [cytosol] | several | - | k141_67_133 or (k141_67_131 and k141_67_133) | -
L methionine R oxide transport via ABC system | ATP [cytosol] + H2O [cytosol] + L methionine R oxide [extracellular space] → ADP [cytosol] + H+ [cytosol] + L methionine R oxide [cytosol] + Phosphate [cytosol] | several | - | k141_67_132 or (k141_33_109 and k141_33_56 and k141_65_95) | -
L methionine S oxide transport via ABC system | ATP [cytosol] + H2O [cytosol] + L Methionine S oxide [extracellular space] → ADP [cytosol] + H+ [cytosol] + L Methionine S oxide [cytosol] + Phosphate [cytosol] | several | - | k141_67_132 or (k141_33_109 and k141_33_56 and k141_65_95) | -
L-methionine transport via ABC system | ATP [cytosol] + H2O [cytosol] + L-Methionine [extracellular space] → ADP [cytosol] + H+ [cytosol] + L-Methionine [cytosol] + Phosphate [cytosol] | several | - | k141_33_109 or k141_33_56 or k141_55_4 or k141_65_94 or k141_67_132 or k141_67_133 or (k141_67_132 and k141_67_133) or (k141_33_109 and k141_33_56 and k141_65_95) or (k141_67_131 and k141_67_132 and k141_67_133) | -
D-Mannitol 1-phosphate transport (transport mechanism unknown - evidence from biolog data) | D-Mannitol 1-phosphate [extracellular space] ⇌ D-Mannitol 1-phosphate [cytosol] | several | - | - | -
Mannitol transport via PEP:Pyr PTS | D-Mannitol [extracellular space] + Phosphoenolpyruvate [cytosol] → D-Mannitol 1-phosphate [cytosol] + Pyruvate [cytosol] | several | - | k141_42_102 | -
Methanesulfonate transport via ABC system | ATP [cytosol] + H2O [cytosol] + Methanesulfonate [extracellular space] → ADP [cytosol] + H+ [cytosol] + Methanesulfonate [cytosol] + Phosphate [cytosol] | several | - | k141_52_15 | -
Nickel transport via ABC system | ATP [cytosol] + H2O [cytosol] + Nickel [extracellular space] → ADP [cytosol] + H+ [cytosol] + Nickel [cytosol] + Phosphate [cytosol] | several | 3.6.3.24 | k141_28_1 or k141_67_132 or (k141_28_1 and k141_28_42) | -
OXAt_1 | Oxalate [extracellular space] ⇌ Oxalate [cytosol] | several | - | - | -
L phenylalanine reversible transport via proton symport | H+ [extracellular space] + L-Phenylalanine [extracellular space] → H+ [cytosol] + L-Phenylalanine [cytosol] | several | - | k141_55_6 or (k141_23_16 and k141_55_2) | -
Phosphate transport via ABC system | ATP [cytosol] + H2O [cytosol] + Phosphate [extracellular space] → ADP [cytosol] + H+ [cytosol] + 2 Phosphate [cytosol] | several | 3.6.3.27 | k141_52_29 or k141_52_30 or k141_52_31 or (k141_52_29 and k141_52_30) or (k141_52_29 and k141_52_31) or (k141_52_29 and k141_52_30 and k141_52_31) or (k141_52_29 and k141_52_30 and k141_52_32) or (k141_52_29 and k141_52_30 and k141_52_31 and k141_52_32) | -
Propanoyl phosphate transport (transport mechanism unknown - evidence from biolog data) | Propanoyl phosphate [extracellular space] ⇌ Propanoyl phosphate [cytosol] | several | - | - | -
Diphosphate transport in via ABC system | ATP [cytosol] + H2O [cytosol] + Diphosphate [extracellular space] → ADP [cytosol] + H+ [cytosol] + Phosphate [cytosol] + Diphosphate [cytosol] | several | - | k141_52_29 | -
Diphosphate transporter, | H+ [extracellular space] + Diphosphate [extracellular space] → H+ [cytosol] + Diphosphate [cytosol] | several | - | k141_54_12 | -
Tripeptide Opp3 transport | ATP [cytosol] + H2O [cytosol] + Proline-histidine-glutamine tripeptide [extracellular space] → ADP [cytosol] + H+ [cytosol] + Phosphate [cytosol] + Proline-histidine-glutamine tripeptide [cytosol] | several | - | k141_28_3 and k141_28_41 | -
L-proline transport via ABC system | ATP [cytosol] + H2O [cytosol] + L-Proline [extracellular space] → ADP [cytosol] + H+ [cytosol] + Phosphate [cytosol] + L-Proline [cytosol] | several | - | k141_33_109 or k141_33_56 or k141_54_17 or k141_55_4 or k141_60_5 or k141_65_94 | -
Putrescine transport via ABC system | ATP [cytosol] + H2O [cytosol] + Putrescine [extracellular space] → ADP [cytosol] + H+ [cytosol] + Phosphate [cytosol] + Putrescine [cytosol] | several | 3.6.3.31 | k141_33_66 or k141_38_19 or k141_52_57 or (k141_42_114 and k141_52_57) | -
Agmatine/putrescine antiporter (periplasm) | Agmatine [periplasm] + Putrescine [cytosol] ⇌ Agmatine [cytosol] + Putrescine [periplasm] | several | - | k141_55_2 | -
Riboflavin transport in via proton symport | H+ [extracellular space] + Riboflavin C17H20N4O6 [extracellular space] → H+ [cytosol] + Riboflavin C17H20N4O6 [cytosol] | several | - | k141_33_87 | -
L-Rhamnose transport (transport mechanism unknown - evidence from biolog data) | L-Rhamnose [extracellular space] ⇌ L-Rhamnose [cytosol] | several | - | - | -
L-rhamnose transport (ATP-dependent) | ATP [cytosol] + H2O [cytosol] + L-Rhamnose [extracellular space] → ADP [cytosol] + H+ [cytosol] + Phosphate [cytosol] + L-Rhamnose [cytosol] | several | - | k141_28_3 and k141_28_43 and k141_66_1 | -
Tripeptide transport | ATP [cytosol] + H2O [cytosol] + Serine-glutamine-glycine tripeptide [extracellular space] → ADP [cytosol] + H+ [cytosol] + Phosphate [cytosol] + Serine-glutamine-glycine tripeptide [cytosol] | several | - | k141_28_3 and k141_28_41 | -
L-serine transport via ABC system (periplasm) | ATP [cytosol] + H2O [cytosol] + L-Serine [periplasm] → ADP [cytosol] + H+ [cytosol] + Phosphate [cytosol] + L-Serine [cytosol] | several | - | k141_18_45 and k141_18_46 and k141_18_47 and k141_18_48 | -
L serine reversible transport via proton symport | H+ [extracellular space] + L-Serine [extracellular space] → H+ [cytosol] + L-Serine [cytosol] | several | - | k141_55_2 or k141_55_6 | -
SKMt2 | H+ [extracellular space] + Shikimate [extracellular space] → H+ [cytosol] + Shikimate [cytosol] | several | - | k141_45_64 | -
Siderophore Mediated Iron Acquisition: Staphyloferrin A transport via ABC | ATP [cytosol] + H2O [cytosol] + Iron bound extracellular staphyloferrin B [extracellular space] → ADP [cytosol] + Fe2+ [cytosol] + H+ [cytosol] + Phosphate [cytosol] + Staphyloferrin B [cytosol] | several | - | k141_67_87 | -
STFRNBt | Staphyloferrin B [cytosol] → Staphyloferrin B [extracellular space] | several | - | - | -
Siderophore Mediated Iron Acquisition: Staphyloferrin B transport via ABC | ATP [cytosol] + H2O [cytosol] + Iron bound extracellular staphyloferrin A [extracellular space] → ADP [cytosol] + Fe2+ [cytosol] + H+ [cytosol] + Phosphate [cytosol] + Staphyloferrin A [cytosol] | several | - | k141_67_87 | -
Siderophore Mediated Iron Acquisition: Staphyloferrin A export | ATP [cytosol] + H2O [cytosol] + Staphyloferrin A [cytosol] → ADP [cytosol] + H+ [cytosol] + Phosphate [cytosol] + Staphyloferrin A [extracellular space] | several | - | k141_67_87 | -
Spermidine transport via ABC system | ATP [cytosol] + H2O [cytosol] + Spermidine [extracellular space] → ADP [cytosol] + H+ [cytosol] + Phosphate [cytosol] + Spermidine [cytosol] | several | 3.6.3.31 | k141_38_19 or k141_42_114 or k141_52_57 | -
Sucrose ABC transporter (periplasm) | ATP [cytosol] + H2O [cytosol] + Sucrose [periplasm] → ADP [cytosol] + H+ [cytosol] + Phosphate [cytosol] + Sucrose [cytosol] | several | - | k141_18_124 and k141_25_1 and k141_42_114 | -
Sucrose transport via PEP:Pyr PTS | Phosphoenolpyruvate [cytosol] + Sucrose [extracellular space] → Pyruvate [cytosol] + Sucrose 6-phosphate [cytosol] | several | - | k141_18_130 or k141_42_102 or (k141_18_130 and k141_42_102) | -
Sulfate transport via ABC system | ATP [cytosol] + H2O [cytosol] + Sulfate [extracellular space] → ADP [cytosol] + H+ [cytosol] + Phosphate [cytosol] + Sulfate [cytosol] | several | 3.6.3.25 | k141_52_57 or k141_65_50 | -
Sulfur diffusion | Sulfur [extracellular space] ⇌ Sulfur [cytosol] | several | - | none (spontaneous) | -
L-tartrate transport (transport mechanism unknown - evidence from biolog data) | L-tartrate [extracellular space] ⇌ L-tartrate [cytosol] | several | - | - | -
Taurine transport via ABC system | ATP [cytosol] + H2O [cytosol] + Taurine [extracellular space] → ADP [cytosol] + H+ [cytosol] + Phosphate [cytosol] + Taurine [cytosol] | several | 3.6.3.36 | k141_28_230 or k141_52_15 | -
Thiamine transport via ABC system | ATP [cytosol] + H2O [cytosol] + Thiamin [extracellular space] → ADP [cytosol] + H+ [cytosol] + Phosphate [cytosol] + Thiamin [cytosol] | several | - | k141_67_12 | -
L threonine reversible transport via proton symport | H+ [extracellular space] + L-Threonine [extracellular space] → H+ [cytosol] + L-Threonine [cytosol] | several | - | k141_55_6 | -
Trehalose  transport via ABC system | ATP [cytosol] + H2O [cytosol] + Trehalose [extracellular space] → ADP [cytosol] + H+ [cytosol] + Phosphate [cytosol] + Trehalose [cytosol] | several | - | k141_18_123 or (k141_25_1 and k141_42_115) | -
Trehalose transport via PEP:Pyr PTS | Phosphoenolpyruvate [cytosol] + Trehalose [extracellular space] → Pyruvate [cytosol] + Alpha,alpha'-Trehalose 6-phosphate [cytosol] | several | 2.7.1.69 | k141_42_102 | -
L tryptophan reversible transport via proton symport | H+ [extracellular space] + L-Tryptophan [extracellular space] → H+ [cytosol] + L-Tryptophan [cytosol] | several | - | k141_55_2 or k141_55_6 | -
Thiosulfate transport via ABC system | ATP [cytosol] + H2O [cytosol] + Thiosulfate [extracellular space] → ADP [cytosol] + H+ [cytosol] + Phosphate [cytosol] + Thiosulfate [cytosol] | several | 3.6.3.25 | k141_65_50 | -
L tyrosine reversible transport via proton symport | H+ [extracellular space] + L-Tyrosine [extracellular space] → H+ [cytosol] + L-Tyrosine [cytosol] | several | - | k141_55_2 or k141_55_6 | -
Urate permease | H+ [extracellular space] + Urate [extracellular space] → H+ [cytosol] + Urate [cytosol] | several | - | k141_54_27 | -
Uracil transport in via proton symport | H+ [extracellular space] + Uracil [extracellular space] → H+ [cytosol] + Uracil [cytosol] | several | - | k141_54_6 | -
L-valine transport via ABC system | ATP [cytosol] + H2O [cytosol] + L-Valine [extracellular space] → ADP [cytosol] + H+ [cytosol] + Phosphate [cytosol] + L-Valine [cytosol] | several | - | k141_33_109 or k141_33_56 or k141_55_4 or k141_65_94 or (k141_18_45 and k141_18_46 and k141_18_47 and k141_18_48) | -
L valine reversible transport via proton symport | H+ [extracellular space] + L-Valine [extracellular space] → H+ [cytosol] + L-Valine [cytosol] | several | - | k141_18_94 or k141_28_255 or k141_65_66 or (k141_18_94 and k141_18_95) | -
Xanthine transport in via proton symport | H+ [extracellular space] + Xanthine [extracellular space] → H+ [cytosol] + Xanthine [cytosol] | several | - | k141_54_27 | -
Xylotriose ABC transport | ATP [cytosol] + H2O [cytosol] + Xylotriose [extracellular space] → ADP [cytosol] + H+ [cytosol] + Phosphate [cytosol] + Xylotriose [cytosol] | several | - | - | -
Oligo-xylan ABC transport | ATP [cytosol] + H2O [cytosol] + Xylan (4 backbone units, 1 glcur side chain) [extracellular space] → ADP [cytosol] + H+ [cytosol] + Phosphate [cytosol] + Xylan (4 backbone units, 1 glcur side chain) [cytosol] | several | - | k141_28_3 and k141_28_43 | -
Xylobiose ABC transport | ATP [cytosol] + H2O [cytosol] + Xylobiose [extracellular space] → ADP [cytosol] + H+ [cytosol] + Phosphate [cytosol] + Xylobiose [cytosol] | several | - | - | -
D-xylose transport via ABC system | ATP [cytosol] + H2O [cytosol] + D-Xylose [extracellular space] → ADP [cytosol] + H+ [cytosol] + Phosphate [cytosol] + D-Xylose [cytosol] | several | - | (k141_18_67 and k141_33_96) or (k141_28_3 and k141_28_43) | -
D-xylose transport in via proton symport | H+ [extracellular space] + D-Xylose [extracellular space] → H+ [cytosol] + D-Xylose [cytosol] | several | - | k141_18_131 | -
Facilitated diffusion | Folate [extracellular space] → Folate [cytosol] | several | - | k141_33_87 | -
Acetoin transport via ABC system | R Acetoin [extracellular space] + ATP [cytosol] + H2O [cytosol] → R Acetoin [cytosol] + ADP [cytosol] + H+ [cytosol] + Phosphate [cytosol] | several | - | k141_67_157 or (k141_65_48 and k141_65_50 and k141_67_45) | -
Acetoin efflux  via ABC system | R Acetoin [cytosol] + ATP [cytosol] + H2O [cytosol] → R Acetoin [extracellular space] + ADP [cytosol] + H+ [cytosol] + Phosphate [cytosol] | several | - | k141_65_48 and k141_65_50 and k141_67_45 | -
Cadminum transport out via antiport | Cadmium [cytosol] + H+ [extracellular space] + Potassium [extracellular space] → Cadmium [extracellular space] + H+ [cytosol] + Potassium [cytosol] | several | - | k141_66_41 | -
Ammonium transport out via K+ antiport | Potassium [cytosol] + Ammonium [extracellular space] → Potassium [extracellular space] + Ammonium [cytosol] | several | - | k141_42_126 | -
Zinc transport out via antiport | H+ [extracellular space] + Potassium [extracellular space] + Zinc [cytosol] → H+ [cytosol] + Potassium [cytosol] + Zinc [extracellular space] | several | - | k141_66_41 | -
Zinc transport via ABC system | ATP [cytosol] + H2O [cytosol] + Zinc [extracellular space] → ADP [cytosol] + H+ [cytosol] + Phosphate [cytosol] + Zinc [cytosol] | several | 3.6.3.5 | k141_21_13 or k141_28_230 or k141_42_100 or k141_67_45 or k141_67_86 | -
Cobalt (Co+2) transport via diffusion (extracellular to cytoplasm) | Co2+ [cytosol] ⇌ Co2+ [extracellular space] | several | - | k141_28_143 | -
Cobalt transport via ABC system | ATP [cytosol] + Co2+ [extracellular space] + H2O [cytosol] → ADP [cytosol] + Co2+ [cytosol] + H+ [cytosol] + Phosphate [cytosol] | several | - | k141_28_234 or k141_33_87 or k141_67_12 | -
Copper transport via ABC system | ATP [cytosol] + Copper [extracellular space] + H2O [cytosol] → ADP [cytosol] + Copper [cytosol] + H+ [cytosol] + Phosphate [cytosol] | several | 3.6.3.4 | k141_42_100 | -
Copper export via ATPase | ATP [cytosol] + Copper [cytosol] + H2O [cytosol] → ADP [cytosol] + Copper [extracellular space] + H+ [cytosol] + Phosphate [cytosol] | several | 3.6.3.4 | k141_42_100 | -
Magnesium transport via ABC system | ATP [cytosol] + H2O [cytosol] + Magnesium [extracellular space] → ADP [cytosol] + H+ [cytosol] + Magnesium [cytosol] + Phosphate [cytosol] | several | 3.6.3.2 | k141_28_143 | -
Magnesium transport in/out via permease (no H+) | Magnesium [cytosol] ⇌ Magnesium [extracellular space] | several | - | k141_28_143 | -
Manganese transport via ABC system | ATP [cytosol] + H2O [cytosol] + Manganese [extracellular space] → ADP [cytosol] + H+ [cytosol] + Manganese [cytosol] + Phosphate [cytosol] | several | 3.6.3.35 | k141_28_242 or k141_67_45 or k141_67_86 | -
T0034b | ATP [cytosol] + H2O [cytosol] + Manganese [cytosol] → ADP [cytosol] + H+ [cytosol] + Manganese [extracellular space] + Phosphate [cytosol] | several | 3.6.3.35 | k141_67_86 | -
Manganese transport in via proton symport | H+ [extracellular space] + Manganese [extracellular space] → H+ [cytosol] + Manganese [cytosol] | several | - | k141_38_4 | -
Mn2t | 2 H+ [extracellular space] + Manganese [cytosol] → 2 H+ [cytosol] + Manganese [extracellular space] | several | - | k141_38_4 | -
Molybdate transport via ABC system | ATP [cytosol] + H2O [cytosol] + Molybdate [extracellular space] → ADP [cytosol] + H+ [cytosol] + Molybdate [cytosol] + Phosphate [cytosol] | several | 3.6.3.29 | k141_33_81 | -
T06232b | ATP [cytosol] + H2O [cytosol] + Molybdate [cytosol] → ADP [cytosol] + H+ [cytosol] + Molybdate [extracellular space] + Phosphate [cytosol] | several | 3.6.3.29 | k141_33_81 | -
D-ribose transport via ABC system | ATP [cytosol] + H2O [cytosol] + D-Ribose [extracellular space] → ADP [cytosol] + H+ [cytosol] + Phosphate [cytosol] + D-Ribose [cytosol] | several | 3.6.3.17 | (k141_18_68 and k141_33_94) or (k141_18_68 and k141_33_95) or (k141_25_1 and k141_42_115) or (k141_38_11 and k141_42_115) or (k141_18_68 and k141_33_94 and k141_33_97) or (k141_18_68 and k141_33_95 and k141_33_97) or (k141_33_94 and k141_33_96 and k141_33_97) or (k141_25_1 and k141_38_13 and k141_42_114 and k141_44_7) | -
D ribose transport out via ABC system | ATP [cytosol] + H2O [cytosol] + D-Ribose [cytosol] → ADP [cytosol] + H+ [cytosol] + Phosphate [cytosol] + D-Ribose [extracellular space] | several | - | k141_18_68 and k141_33_94 and k141_33_97 | -